Organism: Mus musculus
Category: Metabolic
Propagated by homology from PW035759

## Summary
A triglyceride (TG, triacylglycerol, TAG, or triacylglyceride) is an ester derived from glycerol and three fatty acids. Triglycerides are the main constituents of body fat in humans and other animals, as well as vegetable fat. They are also present in the blood to enable the bidirectional transference of adipose fat and blood glucose from the liver, and are a major component of human skin oils. (Wikipedia) De novo biosynthesis of triglycerides is also known as the phosphatidic acid pathway, and it is mainly associated with the liver and adipose tissue. All membrane-localized enzymes are coloured dark green in the image. First, dihydroxyacetone phosphate (or glycerone phosphate) from glycolysis is used by the cytosolic enzyme glycerol-3-phosphate dehydrogenase [NAD(+)] to synthesize sn-glycerol 3-phosphate. Second, the mitochondrial outer membrane enzyme glycerol-3-phosphate acyltransferase esterifies an acyl-group to the sn-1 position of sn-glycerol 3-phosphate to form 1-acyl-sn-glycerol 3-phosphate (lysophosphatidic acid or LPA). The next three steps are localized to the endoplasmic reticulum membrane. The enzyme 1-acyl-sn-glycerol-3-phosphate acyltransferase converts LPA into phosphatidic acid (1,2-diacyl-sn-glycerol 3-phosphate) by esterifying an acyl-group to the sn-2 position of the glycerol backbone. Next, magnesium-dependent phosphatidate phosphatase catalyzes the conversion of phosphatidic acid into diacylglycerol. Last, the enzyme diacylglycerol O-acyltransferase synthesizes triacylglycerol from diacylglycerol and a fatty acyl-CoA.

## Proteins
Glycerol-3-phosphate dehydrogenase [NAD(+)], cytoplasmic (Gpd1, P13707); Glycerol-3-phosphate dehydrogenase [NAD(+)], cytoplasmic (Gpd1, Q5DTS5); Glycerol-3-phosphate acyltransferase; 1-acyl-sn-glycerol-3-phosphate acyltransferase

## Genes in the diagram
Gpam, Agpat1, Lpin1, Dgat1

## Metabolites
Coenzyme A; DG(20:3(5Z,8Z,11Z)/14:0/0:0); Dihomo-γ-Linolenoyl-CoA; Dihydroxyacetone phosphate; Glycerol 3-phosphate; Hydrogen Ion; LysoPA(20:3(5Z,8Z,11Z)/0:0); Meadoyl-CoA; NAD; NADH; PA(20:3(5Z,8Z,11Z)/14:0); Phosphate; Tetradecanoyl-CoA ; TG(20:3(5Z,8Z,11Z)/14:0/20:3(8Z,11Z,14Z)); Water

## Reactions among these elements
1. Dihydroxyacetone phosphate + NADH => Glycerol 3-phosphate + NAD; catalyst: Glycerol-3-phosphate dehydrogenase [NAD(+)], cytoplasmic (Gpd1)
2. Meadoyl-CoA + Glycerol 3-phosphate => Coenzyme A + LysoPA(20:3(5Z,8Z,11Z)/0:0); catalyst: Glycerol-3-phosphate acyltransferase (Gpam)
3. LysoPA(20:3(5Z,8Z,11Z)/0:0) + Tetradecanoyl-CoA  => Coenzyme A + PA(20:3(5Z,8Z,11Z)/14:0); catalyst: 1-Acyl-sn-glycerol-3-phosphate acyltransferase
4. PA(20:3(5Z,8Z,11Z)/14:0) + Water => DG(20:3(5Z,8Z,11Z)/14:0/0:0) + Phosphate; catalyst: Phosphatidate phosphatase
5. DG(20:3(5Z,8Z,11Z)/14:0/0:0) + Dihomo-γ-Linolenoyl-CoA => TG(20:3(5Z,8Z,11Z)/14:0/20:3(8Z,11Z,14Z)) + Coenzyme A; catalyst: Diacylglycerol O-acyltransferase

Pathway: De Novo Triacylglycerol Biosynthesis TG(20:3(5Z,8Z,11Z)/14:0/20:3(8Z,11Z,14Z)) (PW142934)